# Propanoate metabolism - Staphylococcus aureus subsp. aureus USA300_FPR3757 (CA-MRSA)
KEGG pathway saa00640
Organism: Staphylococcus aureus subsp. aureus USA300_FPR3757 (CA-MRSA) (Prokaryotes > Bacteria > Bacilli > Staphylococcus)
Genes are placed on KEGG's reference pathway by orthology. The organism may not use every step.
Class: Metabolism > Carbohydrate metabolism

Reactions:
* Oxaloacetate + Propanoyl-CoA <=> 2-Methylcitrate. 2-Methylcitrate + CoA <=> Propanoyl-CoA + Oxaloacetate + H2O (R00931, EC 2.3.3.5). Catalysed by 2-methylcitrate synthase: gltA (SAUSA300_1641).
* (Z)-But-2-ene-1,2,3-tricarboxylate <=> (2S,3R)-3-Hydroxybutane-1,2,3-tricarboxylate. (2S,3R)-3-Hydroxybutane-1,2,3-tricarboxylate <=> (Z)-But-2-ene-1,2,3-tricarboxylate + H2O (R04425, EC 4.2.1.99). Catalysed by aconitate hydratase A / 2-methylisocitrate dehydratase: acnA (SAUSA300_1246).
* Propanoyl-CoA <=> Propionyladenylate. Propionyladenylate + CoA <=> AMP + Propanoyl-CoA (R00926, EC 6.2.1.1). Catalysed by acetyl-CoA synthetase: acsA (SAUSA300_1679), SAUSA300_2542.
* Propionyladenylate <=> Propanoate. ATP + Propanoate <=> Diphosphate + Propionyladenylate (R01354, EC 6.2.1.1). Catalysed by acetyl-CoA synthetase: acsA, SAUSA300_2542.
* Propanoyl phosphate <=> Propanoyl-CoA. Propanoyl-CoA + Orthophosphate <=> Propanoyl phosphate + CoA (R00921, EC 2.3.1.8). Catalysed by phosphate acetyltransferase: pta (SAUSA300_0570).
* 2-Oxobutanoate <=> Propanoyl-CoA. 2-Oxobutanoate + CoA <=> Propanoyl-CoA + Formate (R06987, EC 2.3.1.54). Catalysed by formate C-acetyltransferase: pflB (SAUSA300_0220).
* Thiamin diphosphate + 2-Oxobutanoate => 2-(alpha-Hydroxypropyl)thiamine diphosphate. 2-Oxobutanoate + Thiamin diphosphate <=> 2-(alpha-Hydroxypropyl)thiamine diphosphate + CO2 (R10996, EC 1.2.4.4). Catalysed by 2-oxoisovalerate dehydrogenase E1 component subunit alpha: SAUSA300_1466; 2-oxoisovalerate dehydrogenase E1 component subunit beta: SAUSA300_1465.
* 2-(alpha-Hydroxypropyl)thiamine diphosphate + Enzyme N6-(lipoyl)lysine <=> Enzyme N6-(S-propyldihydrolipoyl)lysine + Thiamin diphosphate (R10997, EC 1.2.4.4). Catalysed by 2-oxoisovalerate dehydrogenase E1 component subunit alpha: SAUSA300_1466; 2-oxoisovalerate dehydrogenase E1 component subunit beta: SAUSA300_1465.
* Enzyme N6-(S-propyldihydrolipoyl)lysine => Enzyme N6-(dihydrolipoyl)lysine + Propanoyl-CoA. Propanoyl-CoA + Enzyme N6-(dihydrolipoyl)lysine <=> CoA + Enzyme N6-(S-propyldihydrolipoyl)lysine (R10998, EC 2.3.1.168). Catalysed by 2-oxoisovalerate dehydrogenase E2 component (dihydrolipoyl transacylase): SAUSA300_1464.
* Enzyme N6-(dihydrolipoyl)lysine => Enzyme N6-(lipoyl)lysine. Enzyme N6-(dihydrolipoyl)lysine + NAD+ <=> Enzyme N6-(lipoyl)lysine + NADH + H+ (R07618, EC 1.8.1.4). Catalysed by dihydrolipoyl dehydrogenase: lpdA (SAUSA300_0996), lpdA (SAUSA300_1467).
* Propanoate <=> Propanoyl-CoA. Acetyl-CoA + Propanoate <=> Acetate + Propanoyl-CoA (R00928, EC 2.8.3.1). Catalysed by propionate CoA-transferase: SAUSA300_0229.
* Propanoate <=> Propanoyl phosphate. ATP + Propanoate <=> ADP + Propanoyl phosphate (R01353, EC 2.7.2.1). Catalysed by acetate kinase: ackA (SAUSA300_1657).
* Propenoyl-CoA => Propanoyl-CoA. Propanoyl-CoA + NADP+ <=> Propenoyl-CoA + NADPH + H+ (R00919, EC 1.3.1.-). Catalysed by acrylyl-CoA reductase (NADPH): SAUSA300_2317.
* beta-Alanine <=> 3-Oxopropanoate. beta-Alanine + 2-Oxoglutarate <=> 3-Oxopropanoate + L-Glutamate (R00908, EC 2.6.1.19). Catalysed by 4-aminobutyrate aminotransferase: SAUSA300_2539.
* Acetyl-CoA => Malonyl-CoA. ATP + Acetyl-CoA + HCO3- <=> ADP + Orthophosphate + Malonyl-CoA (R00742, EC 6.4.1.2). Catalysed by acetyl-CoA carboxylase, biotin carboxylase subunit: accC (SAUSA300_1475), accC (SAUSA300_1563); acetyl-CoA carboxylase carboxyl transferase subunit alpha: accA (SAUSA300_1646); acetyl-CoA carboxylase carboxyl transferase subunit beta: accD (SAUSA300_1647); acetyl-CoA carboxylase biotin carboxyl carrier protein: accB (SAUSA300_1476), accB (SAUSA300_1564).
* Succinate <=> Succinyl-CoA. ATP + Succinate + CoA <=> ADP + Orthophosphate + Succinyl-CoA (R00405, EC 6.2.1.5). Catalysed by succinyl-CoA synthetase alpha subunit: sucD (SAUSA300_1139); succinyl-CoA synthetase beta subunit: sucC (SAUSA300_1138).
* 2-Hydroxybutanoic acid <=> 2-Oxobutanoate. 2-Hydroxybutanoic acid + NAD+ <=> 2-Oxobutanoate + NADH + H+ (R01000, EC 1.1.1.27). Catalysed by L-lactate dehydrogenase: SAUSA300_0235, SAUSA300_2537.
* (S)-Lactate <=> Lactoyl-CoA. Lactoyl-CoA + Propanoate <=> (S)-Lactate + Propanoyl-CoA (R01449, EC 2.8.3.1). Catalysed by propionate CoA-transferase: SAUSA300_0229.

Compounds on the reference map, across all species:
Acetyl-CoA; Oxaloacetate; Succinate; Thiamin diphosphate; Malonyl-CoA; Succinyl-CoA; beta-Alanine; Propanoyl-CoA; 2-Oxobutanoate; Glycerone phosphate; Propanoate; (S)-Lactate; 3-Oxopropanoate; (S)-Lactaldehyde; Propanal; Acrylic acid; Methylglyoxal; Propane-1,2-diol; (S)-Methylmalonyl-CoA; Propynoate; Lactoyl-CoA; Propenoyl-CoA; 3-Hydroxypropanoate; (R)-Methylmalonyl-CoA; Methylmalonate; 2-Methylcitrate; beta-Alanyl-CoA; Propanoyl phosphate; (Z)-But-2-ene-1,2,3-tricarboxylate; (2S,3R)-3-Hydroxybutane-1,2,3-tricarboxylate; Hydroxyacetone; 3-Hydroxypropionyl-CoA; Propane-1-ol; Propionyladenylate; 2-Hydroxybutanoic acid; 3-Oxopropionyl-CoA; (S)-Methylmalonate semialdehyde; Enzyme N6-(lipoyl)lysine; Enzyme N6-(dihydrolipoyl)lysine; 2-(alpha-Hydroxypropyl)thiamine diphosphate; Enzyme N6-(S-propyldihydrolipoyl)lysine; 2-Methyl-trans-aconitate

Related pathways:
* Glycolysis / Gluconeogenesis; Citrate cycle (TCA cycle); Glycine, serine and threonine metabolism; Cysteine and methionine metabolism; Valine, leucine and isoleucine degradation; beta-Alanine metabolism; Pyruvate metabolism; C5-Branched dibasic acid metabolism; Pantothenate and CoA biosynthesis
